# Cardiolipin Biosynthesis CL(a-13:0/a-17:0/i-13:0/18:2(9Z,11Z)) (SMP0044413, PW045317)

Organism: Homo sapiens
Category: Disease

## Summary
Cardiolipin (CL) is an important component of the inner mitochondrial membrane where it constitutes about 20% of the total lipid composition. It is essential for the optimal function of numerous enzymes that are involved in mitochondrial energy metabolism. (Wikipedia) Cardiolipin biosynthesis occurs mainly in the mitochondria, but there also exists an alternative synthesis route for CDP-diacylglycerol that takes place in the endoplasmic reticulum. This second route may supplement this pathway. All membrane-localized enzymes are coloured dark green in the image. First, dihydroxyacetone phosphate (or glycerone phosphate) from glycolysis is used by the cytosolic enzyme glycerol-3-phosphate dehydrogenase [NAD(+)] to synthesize sn-glycerol 3-phosphate. Second, the mitochondrial outer membrane enzyme glycerol-3-phosphate acyltransferase esterifies an acyl-group to the sn-1 position of sn-glycerol 3-phosphate to form 1-acyl-sn-glycerol 3-phosphate (lysophosphatidic acid or LPA). Third, the enzyme 1-acyl-sn-glycerol-3-phosphate acyltransferase converts LPA into phosphatidic acid (PA or 1,2-diacyl-sn-glycerol 3-phosphate) by esterifying an acyl-group to the sn-2 position of the glycerol backbone. PA is then transferred to the inner mitochondrial membrane to continue cardiolipin synthesis. Fourth, magnesium-dependent phosphatidate cytidylyltransferase catalyzes the conversion of PA into CDP-diacylglycerol. Fifth, CDP-diacylglycerol--glycerol-3-phosphate 3-phosphatidyltransferase synthesizes phosphatidylglycerophosphate (PGP). Sixth, phosphatidylglycerophosphatase and protein-tyrosine phosphatase dephosphorylates PGP to form phosphatidylglycerol (PG). Last, cardiolipin synthase catalyzes the synthesis of cardiolipin by transferring a phosphatidyl group from a second CDP-diacylglycerol to PG. It requires a divalent metal cation cofactor. Newly synthesized cardiolipins undergo remodeling, a process carried out by the enzyme tafazzin. A mutated tafazzin gene disrupts this post-synthetic remodeling and causes Barth syndrome (BTHS), an X-linked human disease (PMID: 16973164). BTHS patients seem to lack acyl specificity and consequently, many potential cardiolipin species can exist (PMID: 16226238).

## Reactions and transport
1. NADH + Dihydroxyacetone phosphate + Hydrogen Ion => NAD + Glycerol 3-phosphate; enzyme: Glycerol-3-phosphate dehydrogenase [NAD(+)], cytoplasmic (GPD1)
2. Anteisotridecanoyl-CoA + Glycerol 3-phosphate => Coenzyme A + LPA(a-13:0/0:0); enzyme: Glycerol-3-phosphate acyltransferase 1, mitochondrial (GPAM)
3. Anteisoheptadecanoyl-CoA + LPA(a-13:0/0:0) => Coenzyme A + PA(a-13:0/a-17:0); enzyme: 1-acyl-sn-glycerol-3-phosphate acyltransferase epsilon (AGPAT5)
4. Cytidine triphosphate + PA(a-13:0/a-17:0) => CDP-DG(a-13:0/a-17:0) + Pyrophosphate; enzyme: Phosphatidate cytidylyltransferase 2 (CDS2); EC 2.7.7.41
5. CDP-DG(a-13:0/a-17:0) + Glycerol 3-phosphate => Cytidine monophosphate + PGP(a-13:0/a-17:0); enzyme: CDP-diacylglycerol--glycerol-3-phosphate 3-phosphatidyltransferase, mitochondrial (PGS1); EC 2.7.8.5
6. Water + PGP(a-13:0/a-17:0) => PG(a-13:0/a-17:0) + Phosphate; enzyme: Phosphatidylglycerophosphatase and protein-tyrosine phosphatase 1 (PTPMT1)
7. PG(a-13:0/a-17:0) + CDP-DG(i-13:0/18:2(9Z,11Z)) => Cytidine monophosphate + CL(a-13:0/a-17:0/i-13:0/18:2(9Z,11Z)); enzyme: Cardiolipin synthase (CRLS1)

## Linked pathways
Glycolysis via Dihydroxyacetone phosphate

## Proteins
Phosphatidate cytidylyltransferase 2 (CDS2, O95674); Cardiolipin synthase (CRLS1, Q9UJA2); CDP-diacylglycerol--glycerol-3-phosphate 3-phosphatidyltransferase, mitochondrial (PGS1, Q32NB8); Glycerol-3-phosphate acyltransferase 1, mitochondrial (GPAM, Q9HCL2); Glycerol-3-phosphate dehydrogenase [NAD(+)], cytoplasmic (GPD1, P21695); Phosphatidylglycerophosphatase and protein-tyrosine phosphatase 1 (PTPMT1, Q8WUK0); 1-acyl-sn-glycerol-3-phosphate acyltransferase epsilon (AGPAT5, Q9NUQ2)

## Metabolites
Anteisoheptadecanoyl-CoA; Anteisotridecanoyl-CoA; CDP-DG(a-13:0/a-17:0); CDP-DG(i-13:0/18:2(9Z,11Z)); CL(a-13:0/a-17:0/i-13:0/18:2(9Z,11Z)); Coenzyme A; Cytidine monophosphate; Cytidine triphosphate; Dihydroxyacetone phosphate; Glycerol 3-phosphate; Hydrogen Ion; LPA(a-13:0/0:0); NAD; NADH; PA(a-13:0/a-17:0); PG(a-13:0/a-17:0); PGP(a-13:0/a-17:0); Phosphate; Pyrophosphate; Water

## References
PMID 16678169, PMID 21173190, PMID 22409430, PMID 18238778, PMID 16460752, PMID 24549054, PMID 7772607, PMID 14702039, PMID 17974005